One subsystem of Path2Models BMID000000141140, a genome-scale metabolic model of Burkholderia rhizoxinica (strain DSM 19002 / CIP 109453 / HKI 454): 2 reactions and 3 genes.
The model assigns no subsystems; reactions are grouped by the KEGG pathway of their KEGG reaction, so a group may be only a fragment of its pathway. Arrows are two-way because the pipeline did not curate directions.

- H2O + UDP-D-glucose(2-) + 2 NAD(+) ⇌ 3 H(+) + 2 NADH(2-) + UDP-alpha-D-glucuronate(3-) in the intracellular. UDP-glucose:NAD+ 6-oxidoreductase (EC 1.1.1.22), encoded by RBRH_01721 or MetaCyc_GJIB_725_MONOMER.
- ascorbate + Protein N(pi)-phospho-L-histidine ⇌ Protein histidine + L-ascorbate-6-phosphate in the intracellular. R07671 (EC 2.7.1.69), encoded by RBRH_02203.

Genes: RBRH_01721, MetaCyc_GJIB_725_MONOMER, RBRH_02203

Subsystem: Ascorbate and aldarate metabolism